Transport reactions in Homo sapiens (part 18 of 20)
Subsystem of blankName (saracardoso/Metabolic_Models), a genome-scale metabolic model of Homo sapiens. It holds 4034 reactions and 586 genes.

reaction | equation | compartment | EC | gene rule | PMID
MAR00030 | activation-ppara [cytosol] → activation-ppara [nucleus] | several | - | PDK4 or ABCB4 or FAS or SREBF1 or SCD or PLTP or SULT2A1 or CBX1 or CPT1A or APOA5 or EHHADH or ACADM or APOA1 or SLC27A1 or HMGCS2 or FADS2 or CD36 or MTTP or PLIN2 or FADS1 or ACSL1 or UGT2B4 or CPT2 or APOA2 or ACOX1 or FABP1 or ABCA1 or PLIN1 or PEX11A or SLC27A4 or GPD1 or ANGPTL4 or FASN or LPL or CIDEA or PNPLA2 or DGAT1 or PDIA2 or CYP4A11 or ACACA | 12505311, 14999402, 19710929, 17604218, 16476485, 18288277, 16503871, 10529898, 11330046 Closed in the default model.
MAR01592 | 7alpha,12alpha-dihydroxycholest-4-en-3-one [endoplasmic reticulum] + ATP [endoplasmic reticulum] + H2O [endoplasmic reticulum] → 7alpha,12alpha-dihydroxycholest-4-en-3-one [cytosol] + ADP [endoplasmic reticulum] + H+ [endoplasmic reticulum] + Pi [endoplasmic reticulum] | several | - | - | 12543708 Closed in the default model.
MAR01593 | 7alpha,12alpha-dihydroxycholest-4-en-3-one [cytosol] → 7alpha,12alpha-dihydroxycholest-4-en-3-one [endoplasmic reticulum] | several | - | - | 12543708 Closed in the default model.
Transport of 7Alpha, 12Alpha-Dihydroxycholest-4-En-3-One, Active Transport | 7alpha,12alpha-dihydroxycholest-4-en-3-one [cytosol] + ATP [cytosol] + H2O [cytosol] → ADP [cytosol] + H+ [cytosol] + Pi [cytosol] + 7alpha,12alpha-dihydroxycholest-4-en-3-one [extracellular] | several | - | ABCB11 or ABCC3 or ABCC11 | 19498215 Closed in the default model.
MAR09581 | guanidine [cytosol] → guanidine [extracellular] | several | - | SLC22A3 or SLC22A1 | - Closed in the default model.
MAR09582 | guanidine [extracellular] + H+ [extracellular] → guanidine [cytosol] + H+ [cytosol] | several | - | SLC47A1 or SLC47A2 | - Closed in the default model.
MAR09583 | metformin [cytosol] → metformin [extracellular] | several | - | SLC22A2 or SLC22A1 | - Closed in the default model.
MAR09584 | H+ [extracellular] + metformin [extracellular] → H+ [cytosol] + metformin [cytosol] | several | - | SLC47A1 or SLC47A2 | - Closed in the default model.
MAR00018 | cholesterol [cytosol] ⇌ cholesterol [extracellular] | several | - | NPC1L1 | -
MAR00019 | cholesterol-ester pool [extracellular] → cholesterol-ester pool [lysosome] | several | - | SCARB1 | - Closed in the default model.
MAR03597 | cholesterol-ester pool [lysosome] → cholesterol-ester pool [endoplasmic reticulum] | several | - | - | -
MAR00020 | cholesterol-ester pool [cytosol] ⇌ cholesterol-ester pool [endoplasmic reticulum] | several | - | - | -
MAR00444 | glycerol [cytosol] → glycerol [extracellular] | several | - | AQP7 or AQP3 or AQP7B | 9124577 Closed in the default model.
Water And Glycerol Transport by Aqp | glycerol [extracellular] + H2O [extracellular] ⇌ glycerol [cytosol] + H2O [cytosol] | several | - | AQP9 or AQP10 or AQP7 or AQP3 | -
MAR00446 | glycerol [cytosol] ⇌ glycerol [mitochondria] | several | - | - | 9124577
MAR00469 | ATP [cytosol] + H2O [cytosol] + PE-LD pool [cytosol] → ADP [cytosol] + H+ [cytosol] + PE-LD pool [extracellular] + Pi [cytosol] | several | - | - | 12663868, 16622704, 17404808 Closed in the default model.
Phosphatidylethanolamine Flippase | ATP [cytosol] + H2O [cytosol] + PE-LD pool [extracellular] → ADP [cytosol] + H+ [cytosol] + PE-LD pool [cytosol] + Pi [cytosol] | several | 3.6.3.1 | ABCB4 or ATP8A1 or ATP10A | 10198212, 10856717, 11353404 Closed in the default model.
MAR08528 | PE-LD pool [cytosol] ⇌ PE-LD pool [mitochondria] | several | - | - | -
MAR00464 | PE-LD pool [cytosol] → PE-LD pool [endoplasmic reticulum] | several | - | - | - Closed in the default model.
Phosphatidylethanolamine Flippase | ATP [cytosol] + H2O [cytosol] + PE-LD pool [cytosol] → ADP [cytosol] + H+ [cytosol] + PE-LD pool [mitochondria] + Pi [cytosol] | several | 3.6.3.1 | ATP8A1 or ATP10A | 10198212, 10856717, 11353404
Phosphatidylethanolamine Transport | PE-LD pool [extracellular] ⇌ PE-LD pool [cytosol] | several | 2.3.1.12 | - | 11591435, 12814641, 15599942, 1679347, 7487879, 8188243
MAR01910 | ATP [endoplasmic reticulum] + cholesterol [endoplasmic reticulum] + H2O [endoplasmic reticulum] → ADP [endoplasmic reticulum] + cholesterol [cytosol] + H+ [endoplasmic reticulum] + Pi [endoplasmic reticulum] | several | - | - | 15209530 Closed in the default model.
MAR01911 | ATP [cytosol] + cholesterol [cytosol] + H2O [cytosol] → ADP [cytosol] + cholesterol [extracellular] + H+ [cytosol] + Pi [cytosol] | several | - | (ABCG5 and ABCG8) or ABCA1 or ABCG1 | 12663868, 16622704, 17404808 Closed in the default model.
MAR01919 | cholesterol + PAPS → cholesterol-sulfate + H+ + PAP | cytosol | 2.8.2.2 | SULT2B1 or SULT1A3 | -
MAR07949 | cholesterol-sulfate [cytosol] → cholesterol-sulfate [endoplasmic reticulum] | several | - | - | - Closed in the default model.
Transport of Cholesterol Sulfate, Extracellular Space, within Lipoproteins | cholesterol-sulfate [cytosol] → cholesterol-sulfate [extracellular] | several | - | - | 10998465
MAR01915 | cholesterol [cytosol] → cholesterol [mitochondria] | several | - | - | - Closed in the default model.
MAR05046 | cholesterol [lysosome] ⇌ cholesterol [mitochondria] | several | - | STARD3 | -
MAR01917 | cholesterol [cytosol] ⇌ cholesterol [lysosome] | several | - | HDLBP or NPC1 | -
MAR05045 | cholesterol [lysosome] ⇌ cholesterol [endoplasmic reticulum] | several | - | - | -
Cholesterol Intracellular Transport | cholesterol [endoplasmic reticulum] → cholesterol [mitochondria] | several | - | - | 12370263, 12770731 Closed in the default model.
ATP-Binding Cassette (ABC) Tcdb:3.A.1.204.5 | ATP [endoplasmic reticulum] + cholesterol [endoplasmic reticulum] + H2O [endoplasmic reticulum] → ADP [endoplasmic reticulum] + cholesterol [extracellular] + H+ [endoplasmic reticulum] + Pi [endoplasmic reticulum] | several | - | ABCG5 and ABCG8 | 15209530 Closed in the default model.
MAR01916 | cholesterol [cytosol] ⇌ cholesterol [Golgi apparatus] | several | - | HDLBP or NPC1 | -
MAR08661 | ATP [cytosol] + cholesterol [Golgi apparatus] + H2O [cytosol] → ADP [cytosol] + cholesterol [cytosol] + H+ [cytosol] + Pi [cytosol] | several | - | ABCA1 | -
MAR01530 | cholesterol [cytosol] → cholesterol [endoplasmic reticulum] | several | - | - | - Closed in the default model.
MAR04321 | fructose [cytosol] ⇌ fructose [extracellular] | several | - | SLC2A9 or SLC2A11 or SLC2A8 or SLC2A5 or SLC2A2 or SLC2A7 | 12750891
MAR08872 | fructose [extracellular] + Na+ [extracellular] → fructose [cytosol] + Na+ [cytosol] | several | - | SLC5A9 | - Closed in the default model.
MAR04844 | adenosine [cytosol] + inosine [extracellular] ⇌ adenosine [extracellular] + inosine [cytosol] | several | 2.3.1.85 | FASN | 1550832, 8438778
MAR04845 | adenosine [extracellular] + Na+ [extracellular] → adenosine [cytosol] + Na+ [cytosol] | several | - | SLC28A2 or SLC28A1 or SLC28A3 | 12856181, 10772724 Closed in the default model.
MAR05032 | adenosine [cytosol] → adenosine [extracellular] | several | - | SLC29A1 or SLC29A4 or SLC29A2 | 12838422, 12006583, 14747464, 16595656, 17187757, 17279066, 7479738 Closed in the default model.
MAR06355 | adenosine [extracellular] + 2 Na+ [extracellular] → adenosine [cytosol] + 2 Na+ [cytosol] | several | - | SLC28A3 | 12856181 Closed in the default model.
MAR05031 | adenosine [cytosol] ⇌ adenosine [mitochondria] | several | - | SLC29A1 | 12838422, 12006583, 14747464, 16595656, 17187757, 17279066, 7479738
MAR07714 | adenosine [cytosol] ⇌ adenosine [lysosome] | several | - | SLC29A3 | -
Adenosine Transport Cnt3 | adenosine [extracellular] + H+ [extracellular] → adenosine [cytosol] + H+ [cytosol] | several | - | SLC29A4 or SLC28A3 | - Closed in the default model.
MAR05042 | inosine [cytosol] ⇌ inosine [extracellular] | several | - | SLC29A1 or SLC29A2 | 12838422, 12006583, 14747464, 16595656, 17187757, 17279066, 7479738
MAR06353 | inosine [extracellular] + Na+ [extracellular] → inosine [cytosol] + Na+ [cytosol] | several | - | SLC28A2 or SLC28A3 | 12856181, 10772724 Closed in the default model.
MAR06357 | inosine [extracellular] + 2 Na+ [extracellular] → inosine [cytosol] + 2 Na+ [cytosol] | several | - | SLC28A3 | 12856181 Closed in the default model.
Inosine Transport in via Proton Symport, Reversible | H+ [extracellular] + inosine [extracellular] → H+ [cytosol] + inosine [cytosol] | several | - | SLC28A3 | - Closed in the default model.
MAR04861 | inositol [cytosol] ⇌ inositol [extracellular] | several | - | SLC2A13 | 10785372, 1313850, 1992775, 3085711, 7822436, 8240303
MAR08911 | inositol [extracellular] + Na+ [extracellular] → inositol [cytosol] + Na+ [cytosol] | several | - | SLC5A3 | - Closed in the default model.
MAR04860 | inositol [cytosol] → inositol [endoplasmic reticulum] | several | - | - | 10785372, 1313850, 1992775, 3085711, 7822436, 8240303 Closed in the default model.
MAR08912 | inositol [extracellular] + 2 Na+ [extracellular] → inositol [cytosol] + 2 Na+ [cytosol] | several | - | SLC5A11 or SLC5A3 | - Closed in the default model.
MAR09611 | H+ [extracellular] + inositol [extracellular] → H+ [cytosol] + inositol [cytosol] | several | - | SLC2A13 | -
MAR04958 | ribose [cytosol] ⇌ ribose [extracellular] | several | - | - | 15234337
Ribose Transport in via Proton Symporter | H+ [extracellular] + ribose [extracellular] → H+ [cytosol] + ribose [cytosol] | several | - | - | 15234337 Closed in the default model.
MAR04983 | Na+ [extracellular] + thymidine [extracellular] → Na+ [cytosol] + thymidine [cytosol] | several | - | SLC28A1 | 12856181, 10772724 Closed in the default model.
MAR05034 | thymidine [cytosol] ⇌ thymidine [extracellular] | several | - | SLC29A1 or SLC29A2 | 12838422, 12006583, 14747464, 16595656, 17187757, 17279066, 7479738
MAR06356 | 2 Na+ [extracellular] + thymidine [extracellular] → 2 Na+ [cytosol] + thymidine [cytosol] | several | - | SLC28A3 | 12856181 Closed in the default model.
MAR05033 | thymidine [cytosol] ⇌ thymidine [mitochondria] | several | - | SLC29A1 | 12838422, 12006583, 14747464, 16595656, 17187757, 17279066, 7479738
MAR07726 | thymidine [cytosol] ⇌ thymidine [lysosome] | several | - | SLC29A3 | -
Thymidine Transport in via Proton Symport Reversible | H+ [extracellular] + thymidine [extracellular] → H+ [cytosol] + thymidine [cytosol] | several | - | SLC28A3 | - Closed in the default model.
MAR04989 | nicotinate [cytosol] → nicotinate [extracellular] | several | - | - | 17928533 Closed in the default model.
Transport of Nicotinate | H+ [extracellular] + nicotinate [extracellular] → H+ [cytosol] + nicotinate [cytosol] | several | - | SLC22A13 | 18411268, 15728713 Closed in the default model.
Nicotinate Transport by Smct1 | Na+ [extracellular] + nicotinate [extracellular] ⇌ Na+ [cytosol] + nicotinate [cytosol] | several | - | SLC5A8 | -
MAR04992 | creatine [cytosol] ⇌ creatine [extracellular] | several | - | SLC6A8 | 11165387, 12110547, 12145274, 15918910, 3896131, 9386672
MAR08429 | creatine [extracellular] + 2 Na+ [extracellular] → creatine [cytosol] + 2 Na+ [cytosol] | several | - | SLC6A8 | -
MAR08428 | creatine [cytosol] → creatine [mitochondria] | several | - | - | - Closed in the default model.
MAR05003 | cytidine [cytosol] ⇌ cytidine [extracellular] | several | - | SLC29A1 or SLC29A2 | 12838422, 12006583, 14747464, 16595656, 17187757, 17279066, 7479738
MAR05038 | cytidine [extracellular] + Na+ [extracellular] → cytidine [cytosol] + Na+ [cytosol] | several | - | SLC28A1 | 12856181, 10772724 Closed in the default model.
MAR07723 | cytidine [cytosol] ⇌ cytidine [mitochondria] | several | - | SLC29A1 | -
MAR08447 | cytidine [cytosol] → cytidine [nucleus] | several | - | - | - Closed in the default model.
MAR07722 | cytidine [cytosol] ⇌ cytidine [lysosome] | several | - | SLC29A3 | -
MAR06361 | cytidine [extracellular] + 2 Na+ [extracellular] → cytidine [cytosol] + 2 Na+ [cytosol] | several | - | SLC28A3 | 12856181 Closed in the default model.
Cytidine Transport in via Proton Symport, Reversible | cytidine [extracellular] + H+ [extracellular] → cytidine [cytosol] + H+ [cytosol] | several | - | SLC28A3 | - Closed in the default model.
MAR05008 | deoxyuridine [cytosol] ⇌ deoxyuridine [extracellular] | several | - | SLC29A1 or SLC29A2 | 12838422, 12006583, 14747464, 16595656, 17187757, 17279066, 7479738
MAR06352 | deoxyuridine [extracellular] + Na+ [extracellular] → deoxyuridine [cytosol] + Na+ [cytosol] | several | - | SLC28A2 or SLC28A1 or SLC28A3 | 12856181, 10772724 Closed in the default model.
MAR08868 | deoxyuridine [cytosol] → deoxyuridine [nucleus] | several | - | - | - Closed in the default model.
MAR06362 | deoxyuridine [extracellular] + 2 Na+ [extracellular] → deoxyuridine [cytosol] + 2 Na+ [cytosol] | several | - | SLC28A3 | 12856181 Closed in the default model.
MAR05013 | spermine [cytosol] → spermine [extracellular] | several | - | SLC22A1 | 1526979 Closed in the default model.
Spermine Transport via Proton Antiport | H+ [cytosol] + spermine [extracellular] ⇌ H+ [extracellular] + spermine [cytosol] | several | - | - | 21749716
MAR05021 | ascorbate [extracellular] + Na+ [extracellular] → ascorbate [cytosol] + Na+ [cytosol] | several | - | SLC23A2 or SLC23A1 | 14977409 Closed in the default model.
MAR08618 | ascorbate [cytosol] → ascorbate [extracellular] | several | - | - | - Closed in the default model.
MAR06275 | ascorbate [extracellular] + 2 Na+ [extracellular] → ascorbate [cytosol] + 2 Na+ [cytosol] | several | - | SLC23A2 or SLC23A1 | 12845532 Closed in the default model.
Transport of L-Ascorbate by Svct1 Or Svct2 Transporter | ascorbate [extracellular] + ATP [cytosol] + H2O [cytosol] + 2 Na+ [extracellular] → ADP [cytosol] + ascorbate [cytosol] + H+ [cytosol] + 2 Na+ [cytosol] + Pi [cytosol] | several | - | SLC23A2 or SLC23A1 | 18094143, 11396616, 17222174 Closed in the default model.
MAR05035 | uridine [cytosol] ⇌ uridine [extracellular] | several | - | SLC29A1 or SLC29A2 | 12838422, 12006583, 14747464, 16595656, 17187757, 17279066, 7479738
MAR06351 | Na+ [extracellular] + uridine [extracellular] → Na+ [cytosol] + uridine [cytosol] | several | - | SLC28A2 or SLC28A1 | 12856181, 10772724
MAR07719 | uridine [cytosol] ⇌ uridine [mitochondria] | several | - | SLC29A1 | -
MAR08862 | uridine [cytosol] → uridine [nucleus] | several | - | - | - Closed in the default model.
MAR07718 | uridine [cytosol] ⇌ uridine [lysosome] | several | - | SLC29A3 | -
MAR06358 | 2 Na+ [extracellular] + uridine [extracellular] → 2 Na+ [cytosol] + uridine [cytosol] | several | - | SLC28A3 | 12856181 Closed in the default model.
Uridine Transport in via Proton Symport Reversible | H+ [extracellular] + uridine [extracellular] → H+ [cytosol] + uridine [cytosol] | several | - | SLC28A3 | - Closed in the default model.
MAR05039 | deoxyadenosine [extracellular] + Na+ [extracellular] → deoxyadenosine [cytosol] + Na+ [cytosol] | several | - | SLC28A1 | 12856181, 10772724 Closed in the default model.
MAR06367 | deoxyadenosine [cytosol] ⇌ deoxyadenosine [extracellular] | several | - | SLC29A1 or SLC29A2 | 12838422, 12006583, 14747464, 16595656, 17187757, 17279066, 7479738
MAR06363 | deoxyadenosine [extracellular] + 2 Na+ [extracellular] → deoxyadenosine [cytosol] + 2 Na+ [cytosol] | several | - | SLC28A3 | 12856181 Closed in the default model.
MAR05040 | deoxycytidine [extracellular] + Na+ [extracellular] → deoxycytidine [cytosol] + Na+ [cytosol] | several | - | SLC28A1 | 12856181, 10772724 Closed in the default model.
MAR06368 | deoxycytidine [cytosol] ⇌ deoxycytidine [extracellular] | several | - | SLC29A1 or SLC29A2 | 12838422, 12006583, 14747464, 16595656, 17187757, 17279066, 7479738
MAR06364 | deoxycytidine [extracellular] + 2 Na+ [extracellular] → deoxycytidine [cytosol] + 2 Na+ [cytosol] | several | - | SLC28A3 | 12856181 Closed in the default model.
MAR08475 | deoxycytidine [cytosol] ⇌ deoxycytidine [mitochondria] | several | - | SLC29A1 or SLC29A2 | 12838422, 12006583, 14747464, 16595656, 17187757, 17279066, 7479738
MAR08476 | deoxycytidine [cytosol] ⇌ deoxycytidine [nucleus] | several | - | SLC29A1 or SLC29A2 | 12838422, 12006583, 14747464, 16595656, 17187757, 17279066, 7479738
MAR05041 | deoxyguanosine [extracellular] + Na+ [extracellular] → deoxyguanosine [cytosol] + Na+ [cytosol] | several | - | SLC28A2 | 12856181, 10772724
MAR06366 | deoxyguanosine [cytosol] ⇌ deoxyguanosine [extracellular] | several | - | SLC29A1 or SLC29A2 | 12838422, 12006583, 14747464, 16595656, 17187757, 17279066, 7479738
MAR06359 | deoxyguanosine [extracellular] + 2 Na+ [extracellular] → deoxyguanosine [cytosol] + 2 Na+ [cytosol] | several | - | SLC28A3 | 12856181 Closed in the default model.
MAR04997 | deoxyguanosine [cytosol] → deoxyguanosine [mitochondria] | several | - | SLC29A1 or SLC29A2 | 12006583, 16595656, 17187757, 3566277
MAR05444 | ATP [cytosol] + H2O [cytosol] + S-glutathionyl-2-4-dinitrobenzene [cytosol] → ADP [cytosol] + H+ [cytosol] + Pi [cytosol] + S-glutathionyl-2-4-dinitrobenzene [extracellular] | several | - | ABCC5 | -
MAR05445 | ATP [cytosol] + H2O [cytosol] + S-glutathionyl-ethacrynic acid [cytosol] → ADP [cytosol] + H+ [cytosol] + Pi [cytosol] + S-glutathionyl-ethacrynic acid [extracellular] | several | - | ABCC5 | -
MAR05987 | Fe2+ [extracellular] + H+ [extracellular] → Fe2+ [cytosol] + H+ [cytosol] | several | - | SLC11A1 or SLC11A2 or SLC40A1 | 14530970
MAR09197 | Fe2+ [cytosol] → Fe2+ [extracellular] | several | - | SLC40A1 | -
MAR05420 | Fe2+ [cytosol] → Fe2+ [mitochondria] | several | - | SLC25A37 or SLC25A28 | -
Transport of Iron (Fe2+), Mitochondrial | Fe2+ [cytosol] + H+ [inner mitochondria] → Fe2+ [mitochondria] + H+ [mitochondria] | several | - | - | 10383398, 12755454 Closed in the default model.
MAR05989 | H+ [extracellular] + zinc [extracellular] → H+ [cytosol] + zinc [cytosol] | several | - | SLC7A6 or SLC39A14 or SLC11A2 or SLC39A8 or SLC39A5 or SLC39A6 or SLC39A3 or SLC39A1 or SLC39A4 or SLC39A2 or SLC39A10 | 14530970
MAR06370 | zinc [cytosol] → zinc [extracellular] | several | - | SLC30A1 | 12748859
MAR06059 | H+ [extracellular] + thiamin [extracellular] → H+ [cytosol] + thiamin [cytosol] | several | - | SLC19A2 or SLC19A3 | 14770311 Closed in the default model.
Transport of Thiamine | ATP [cytosol] + H2O [cytosol] + thiamin [cytosol] → ADP [cytosol] + H+ [cytosol] + Pi [cytosol] + thiamin [extracellular] | several | - | - | 10964259, 8254515 Closed in the default model.
Thiamine Transprot (Passive - Red Blood Cell) | thiamin [extracellular] → thiamin [cytosol] | several | - | - | 21749716 Closed in the default model.
Thiamine Transport in via Proton Antiport | H+ [cytosol] + thiamin [extracellular] ⇌ H+ [extracellular] + thiamin [cytosol] | several | - | SLC19A2 or SLC19A3 | -
MAR06149 | HCO3- [cytosol] + leukotriene A4 [extracellular] + S-glutathionyl-2-4-dinitrobenzene [cytosol] → HCO3- [extracellular] + leukotriene A4 [cytosol] + S-glutathionyl-2-4-dinitrobenzene [extracellular] | several | - | SLCO1B1 | 14579113, 11076396 Closed in the default model.
MAR06254 | leukotriene A4 [cytosol] → leukotriene A4 [extracellular] | several | - | SLC22A10 | 12883891, 12856180, 11023036, 1554704, 18021224, 4553030, 793184, 8725559, 8781017, 12739169 Closed in the default model.
MAR06150 | HCO3- [cytosol] + leukotriene A4 [extracellular] + S-glutathionyl-ethacrynic acid [cytosol] → HCO3- [extracellular] + leukotriene A4 [cytosol] + S-glutathionyl-ethacrynic acid [extracellular] | several | - | SLCO1B1 | 14579113, 11076396 Closed in the default model.
MAR01094 | leukotriene A4 [cytosol] ⇌ leukotriene A4 [nucleus] | several | - | - | -
MAR08914 | leukotriene A4 [cytosol] ⇌ leukotriene A4 [endoplasmic reticulum] | several | - | - | -
MAR06185 | HCO3- [cytosol] + prostaglandin D2 [extracellular] + S-glutathionyl-2-4-dinitrobenzene [cytosol] → HCO3- [extracellular] + prostaglandin D2 [cytosol] + S-glutathionyl-2-4-dinitrobenzene [extracellular] | several | - | SLCO1B1 | 14579113, 11076396 Closed in the default model.
MAR06186 | HCO3- [cytosol] + prostaglandin D2 [extracellular] + S-glutathionyl-ethacrynic acid [cytosol] → HCO3- [extracellular] + prostaglandin D2 [cytosol] + S-glutathionyl-ethacrynic acid [extracellular] | several | - | SLCO1B1 | 14579113, 11076396 Closed in the default model.
MAR06200 | HCO3- [cytosol] + prostaglandin F2alpha [extracellular] + S-glutathionyl-2-4-dinitrobenzene [cytosol] → HCO3- [extracellular] + prostaglandin F2alpha [cytosol] + S-glutathionyl-2-4-dinitrobenzene [extracellular] | several | - | SLCO1B1 | 14579113, 11076396 Closed in the default model.
MAR06201 | HCO3- [cytosol] + prostaglandin F2alpha [extracellular] + S-glutathionyl-ethacrynic acid [cytosol] → HCO3- [extracellular] + prostaglandin F2alpha [cytosol] + S-glutathionyl-ethacrynic acid [extracellular] | several | - | SLCO1B1 | 14579113, 11076396 Closed in the default model.
MAR06354 | deoxyinosine [extracellular] + Na+ [extracellular] → deoxyinosine [cytosol] + Na+ [cytosol] | several | - | SLC28A2 or SLC28A3 | 12856181, 10772724 Closed in the default model.
MAR06369 | deoxyinosine [cytosol] → deoxyinosine [extracellular] | several | - | SLC29A1 or SLC29A2 | 12838422, 12006583, 14747464, 16595656, 17187757, 17279066, 7479738
MAR06365 | deoxyinosine [extracellular] + 2 Na+ [extracellular] → deoxyinosine [cytosol] + 2 Na+ [cytosol] | several | - | SLC28A3 | 12856181 Closed in the default model.
MAR06991 | nitrite [cytosol] ⇌ nitrite [extracellular] | several | - | - | -
Nitrite Dioxide Transport, Assumed Diffusion | H+ [extracellular] + nitrite [extracellular] → H+ [cytosol] + nitrite [cytosol] | several | - | - | - Closed in the default model.
MAR07629 | ATP [cytosol] + 2 Ca2+ [cytosol] + H2O [cytosol] → ADP [cytosol] + 2 Ca2+ [extracellular] + H+ [cytosol] + Pi [cytosol] | several | 3.6.3.8 | ATP2C1 or ATP2B4 or ATP2C2 or ATP2B3 or ATP2B1 or ATP2A3 or ATP2B2 or ATP2A2 or ATP2A1 | - Closed in the default model.
Na+/Ca2+-NH4+ Antiport | Ca2+ [extracellular] + 4 Na+ [cytosol] + NH4+ [extracellular] → Ca2+ [cytosol] + 4 Na+ [extracellular] + NH4+ [cytosol] | several | - | SLC24A1 or SLC24A2 | 10484410, 10662833, 11294880, 12379639, 14770312, 9478004 Closed in the default model.
MAR07630 | Ca2+ [cytosol] + 3 Na+ [extracellular] → Ca2+ [extracellular] + 3 Na+ [cytosol] | several | - | SLC8A3 or SLC8A2 or SLC8A1 | - Closed in the default model.
Calcium (Ca+2) Transport via Diffusion (Extracellular to Cytosol) | Ca2+ [extracellular] ⇌ Ca2+ [cytosol] | several | - | - | 21749716
MAR07631 | Ca2+ [cytosol] + K+ [cytosol] + 4 Na+ [extracellular] → Ca2+ [extracellular] + K+ [extracellular] + 4 Na+ [cytosol] | several | - | SLC24A1 or SLC24A4 or SLC24A2 or SLC24A3 or SLC24A5 | - Closed in the default model.
MAR07632 | Ca2+ [cytosol] + 4 Na+ [extracellular] + NH3 [cytosol] → Ca2+ [extracellular] + 4 Na+ [cytosol] + NH3 [extracellular] | several | - | SLC24A1 or SLC24A2 | - Closed in the default model.
Ca ATPase | ATP [cytosol] + Ca2+ [cytosol] + H2O [cytosol] → ADP [cytosol] + Ca2+ [extracellular] + H+ [extracellular] + Pi [cytosol] | several | 3.6.3.6 | ATP2B4 or ATP2B3 or ATP2B1 or ATP2B2 | 7876199, 8396145
Transport of Homocarnosine | Ca2+ [cytosol] + H+ [extracellular] + homocarnosine [cytosol] → Ca2+ [extracellular] + H+ [cytosol] + homocarnosine [extracellular] | several | - | - | 24514908 Closed in the default model.
MAR07639 | D-aspartate [extracellular] + H+ [extracellular] + K+ [cytosol] + 3 Na+ [extracellular] → D-aspartate [cytosol] + H+ [cytosol] + K+ [extracellular] + 3 Na+ [cytosol] | several | - | SLC1A3 or SLC1A6 or SLC1A1 or SLC1A2 or SLC1A7 | - Closed in the default model.
MAR07640 | D-aspartate [cytosol] ⇌ D-aspartate [peroxisome] | several | - | - | -
D-Aspartate Transport, Extracellular | D-aspartate [cytosol] ⇌ D-aspartate [extracellular] | several | - | - | -
MAR07650 | ATP [cytosol] + estradiol-17beta 3-glucuronide [cytosol] + H2O [cytosol] → ADP [cytosol] + estradiol-17beta 3-glucuronide [extracellular] + H+ [cytosol] + Pi [cytosol] | several | - | ABCC4 | -
MAR07651 | estradiol-17beta 3-glucuronide [extracellular] + HCO3- [cytosol] → estradiol-17beta 3-glucuronide [cytosol] + HCO3- [extracellular] | several | - | SLCO1A2 or SLCO4A1 or SLCO1B3 or SLCO1B1 or SLCO1C1 | -
MAR07649 | estradiol-17beta 3-glucuronide [cytosol] ⇌ estradiol-17beta 3-glucuronide [endoplasmic reticulum] | several | - | SLCO1A2 or SLCO4A1 or SLCO1B3 or SLCO1B1 or SLCO1C1 | -
17Beta-Estradiol 3-Glucosiduronic Acid Transport by ABCa8 | ATP [cytosol] + estradiol-17beta 3-glucuronide [extracellular] + H2O [cytosol] → ADP [cytosol] + estradiol-17beta 3-glucuronide [cytosol] + H+ [cytosol] + Pi [cytosol] | several | - | ABCA8 | - Closed in the default model.
MAR07666 | biotin [extracellular] + H+ [extracellular] → biotin [cytosol] + H+ [cytosol] | several | - | SLC16A1 | - Closed in the default model.
MAR07665 | biotin [cytosol] ⇌ biotin [nucleus] | several | - | - | -
Release of Biotin Across the Basolatral Membrane | biotin [cytosol] → biotin [extracellular] | several | - | - | 1953660, 21749321
MAR07667 | ATP [cytosol] + biotin [extracellular] + H2O [cytosol] + 2 Na+ [extracellular] → ADP [cytosol] + biotin [cytosol] + H+ [cytosol] + 2 Na+ [cytosol] + Pi [cytosol] | several | - | SLC5A6 | -
MAR09609 | biotin [extracellular] + 2 Na+ [extracellular] → biotin [cytosol] + 2 Na+ [cytosol] | several | - | SLC5A6 | -
Biotin Transport via Sodium Symport | ATP [cytosol] + biotin [extracellular] + H2O [cytosol] + Na+ [extracellular] → ADP [cytosol] + biotin [cytosol] + H+ [cytosol] + Na+ [cytosol] + Pi [cytosol] | several | - | SLC5A6 | 10329687, 10334869, 12646417, 15561972, 9516450
Biotin Uptake (Antiport) | biotin [extracellular] + H+ [cytosol] → biotin [cytosol] + H+ [extracellular] | several | - | SLC19A3 | 14770311, 15623830
MAR08015 | vitamin D3 [cytosol] → vitamin D3 [extracellular] | several | - | - | -
MAR08076 | 2 HCO3- [cytosol] + Na+ [cytosol] → 2 HCO3- [extracellular] + Na+ [extracellular] | several | - | SLC4A7 or SLC4A4 or SLC4A9 or SLC4A5 | - Closed in the default model.
MAR08077 | 3 HCO3- [cytosol] + Na+ [cytosol] → 3 HCO3- [extracellular] + Na+ [extracellular] | several | - | SLC4A7 or SLC4A4 or SLC4A9 or SLC4A5 | - Closed in the default model.
MAR08364 | acetone [extracellular] + H+ [extracellular] → acetone [cytosol] + H+ [cytosol] | several | - | SLC16A7 or SLC16A3 or SLC16A1 | -
MAR08365 | acetone [cytosol] + H+ [inner mitochondria] → acetone [mitochondria] + H+ [mitochondria] | several | - | SLC16A1 | - Closed in the default model.
Free Diffusion | acetone [mitochondria] → acetone [extracellular] | several | - | - | 4358819 Closed in the default model.
MAR08635 | bilirubin [extracellular] + HCO3- [cytosol] → bilirubin [cytosol] + HCO3- [extracellular] | several | - | SLCO1B1 | - Closed in the default model.
MAR08922 | 2 ATP [cytosol] + 2 H2O [cytosol] + 3 L-metanephrine [cytosol] → 2 ADP [cytosol] + 2 H+ [cytosol] + 3 L-metanephrine [extracellular] + 2 Pi [cytosol] | several | - | - | - Closed in the default model.
Transport of Metanephrine | L-metanephrine [extracellular] ⇌ L-metanephrine [cytosol] | several | - | - | 24870542
Metanephrine Secretion via Secretory Vesicle (ATP Driven) | ATP [cytosol] + H2O [cytosol] + L-metanephrine [cytosol] → ADP [cytosol] + H+ [cytosol] + L-metanephrine [extracellular] + Pi [cytosol] | several | 1.1.1.37 | - | - Closed in the default model.
MAR08923 | ATP [cytosol] + H2O [cytosol] + phylloquinone [extracellular] → ADP [cytosol] + H+ [cytosol] + phylloquinone [cytosol] + Pi [cytosol] | several | - | - | - Closed in the default model.
Transport of Vitamin K into Lymph | phylloquinone [cytosol] → phylloquinone [extracellular] | several | - | - | 18841274 Closed in the default model.
MAR08929 | D-proline [extracellular] + H+ [extracellular] → D-proline [cytosol] + H+ [cytosol] | several | - | SLC36A1 | - Closed in the default model.
D-Proline Transport, Extracellular | D-proline [cytosol] → D-proline [extracellular] | several | - | - | - Closed in the default model.
MAR08932 | HCO3- [cytosol] + prostaglandin D2 [extracellular] → HCO3- [extracellular] + prostaglandin D2 [cytosol] | several | - | SLCO2A1 | -
MAR09178 | etiocholanolone [cytosol] ⇌ etiocholanolone [extracellular] | several | - | - | -
MAR09180 | D-ornithine [cytosol] → D-ornithine [extracellular] | several | - | - | - Closed in the default model.
Transport of Ornithine, Extracellular Space | D-ornithine [cytosol] + H+ [extracellular] ⇌ D-ornithine [extracellular] + H+ [cytosol] | several | - | - | 12807890
MAR09195 | creatinine [cytosol] ⇌ creatinine [extracellular] | several | - | SLC22A2 | -
MAR09619 | creatinine [extracellular] + H+ [extracellular] → creatinine [cytosol] + H+ [cytosol] | several | - | SLC47A1 or SLC47A2 | - Closed in the default model.
MAR09649 | coproporphyrin I [cytosol] ⇌ coproporphyrin I [extracellular] | several | - | - | -
Transport by OATP1B Carriers into Extracellular Space | coproporphyrin I [extracellular] + HCO3- [cytosol] → coproporphyrin I [cytosol] + HCO3- [extracellular] | several | - | SLCO1B3 or SLCO1B1 | 26383540 Closed in the default model.
Transport by Atb Binding Cassette Transporter ABCc2 into Extracellular Space | ATP [cytosol] + coproporphyrin I [cytosol] + H2O [cytosol] → ADP [cytosol] + coproporphyrin I [extracellular] + H+ [cytosol] + Pi [cytosol] | several | 3.6.3.44 | ABCC2 | 19656454 Closed in the default model.
MAR09650 | coproporphyrin III [cytosol] ⇌ coproporphyrin III [extracellular] | several | - | - | -
Transport by OATP1B Carriers into Extracellular Space | coproporphyrin III [extracellular] + HCO3- [cytosol] → coproporphyrin III [cytosol] + HCO3- [extracellular] | several | 3.6.3.44 | SLCO1B3 or SLCO1B1 or SLCO2B1 | 26383540 Closed in the default model.
Transport by Atb Binding Cassette Transporter ABCc2 into Extracellular Space | ATP [cytosol] + coproporphyrin III [cytosol] + H2O [cytosol] → ADP [cytosol] + coproporphyrin III [extracellular] + H+ [cytosol] + Pi [cytosol] | several | - | ABCC2 or ABCB6 | 19656454, 25573285 Closed in the default model.
MAR02116 | vitamin D3 [cytosol] + H+ [inner mitochondria] → H+ [mitochondria] + vitamin D3 [mitochondria] | several | - | FOSL1 | - Closed in the default model.
Vitamin D3 Transport from Mitochondria | vitamin D3 [mitochondria] → vitamin D3 [cytosol] | several | - | - | - Closed in the default model.
Vitamin D3 Transport in Mitochondria | vitamin D3 [cytosol] → vitamin D3 [mitochondria] | several | - | - | - Closed in the default model.
MAR02127 | calcitriol [cytosol] ⇌ calcitriol [mitochondria] | several | - | - | -
MAR02141 | calcitriol + H+ + NADPH + O2 → calcitetrol + H2O + NADP+ | mitochondria | 1.14.13.126 | CYP24A1 | -
MAR04743 | 5-aminolevulinate [cytosol] → 5-aminolevulinate [mitochondria] | several | - | - | - Closed in the default model.
MAR06332 | ATP [mitochondria] + dADP [cytosol] → ATP [cytosol] + dADP [mitochondria] | several | - | SLC25A19 | 14598172
MAR07804 | dADP [mitochondria] + dCDP [cytosol] ⇌ dADP [cytosol] + dCDP [mitochondria] | several | - | SLC25A19 | -
MAR06335 | ADP [mitochondria] + dADP [cytosol] → ADP [cytosol] + dADP [mitochondria] | several | - | SLC25A19 | 14598172
MAR07806 | dADP [mitochondria] + dGDP [cytosol] ⇌ dADP [cytosol] + dGDP [mitochondria] | several | - | SLC25A19 | -
MAR07812 | dADP [cytosol] + dUDP [mitochondria] ⇌ dADP [mitochondria] + dUDP [cytosol] | several | - | SLC25A19 | -
MAR07820 | dADP [cytosol] + dTDP [mitochondria] ⇌ dADP [mitochondria] + dTDP [cytosol] | several | - | SLC25A19 | -
MAR07831 | dADP [mitochondria] + dUTP [cytosol] → dADP [cytosol] + dUTP [mitochondria] | several | - | SLC25A19 | -
MAR07838 | dADP [mitochondria] + dTTP [cytosol] → dADP [cytosol] + dTTP [mitochondria] | several | - | SLC25A19 | -
MAR07844 | dADP [mitochondria] + dCTP [cytosol] → dADP [cytosol] + dCTP [mitochondria] | several | - | SLC25A19 | -
MAR07847 | dADP [mitochondria] + dGTP [cytosol] → dADP [cytosol] + dGTP [mitochondria] | several | - | SLC25A19 | -
MAR07854 | dADP [mitochondria] + dATP [cytosol] → dADP [cytosol] + dATP [mitochondria] | several | - | SLC25A19 | -
MAR07808 | dTDP [cytosol] + dUDP [mitochondria] ⇌ dTDP [mitochondria] + dUDP [cytosol] | several | - | SLC25A19 | -
MAR07818 | dGDP [cytosol] + dTDP [mitochondria] ⇌ dGDP [mitochondria] + dTDP [cytosol] | several | - | SLC25A19 | -
MAR07810 | dGDP [cytosol] + dUDP [mitochondria] ⇌ dGDP [mitochondria] + dUDP [cytosol] | several | - | SLC25A19 | -
MAR07824 | dCDP [mitochondria] + dGDP [cytosol] ⇌ dCDP [cytosol] + dGDP [mitochondria] | several | - | SLC25A19 | -
MAR07814 | dCDP [cytosol] + dUDP [mitochondria] ⇌ dCDP [mitochondria] + dUDP [cytosol] | several | - | SLC25A19 | -
MAR07822 | dCDP [cytosol] + dTDP [mitochondria] ⇌ dCDP [mitochondria] + dTDP [cytosol] | several | - | SLC25A19 | -
MAR07830 | dATP [cytosol] + dCDP [mitochondria] → dATP [mitochondria] + dCDP [cytosol] | several | - | SLC25A19 | -
MAR07825 | ADP [mitochondria] + dCDP [cytosol] → ADP [cytosol] + dCDP [mitochondria] | several | - | SLC25A19 | -
MAR07832 | dCDP [mitochondria] + dUTP [cytosol] → dCDP [cytosol] + dUTP [mitochondria] | several | - | SLC25A19 | -
MAR07826 | ATP [mitochondria] + dCDP [cytosol] → ATP [cytosol] + dCDP [mitochondria] | several | - | SLC25A19 | -
MAR07840 | dCDP [mitochondria] + dTTP [cytosol] → dCDP [cytosol] + dTTP [mitochondria] | several | - | SLC25A19 | -
MAR07841 | dCDP [mitochondria] + dCTP [cytosol] → dCDP [cytosol] + dCTP [mitochondria] | several | - | SLC25A19 | -
MAR07852 | dCDP [mitochondria] + dGTP [cytosol] → dCDP [cytosol] + dGTP [mitochondria] | several | - | SLC25A19 | -
MAR07815 | ATP [mitochondria] + dTDP [cytosol] → ATP [cytosol] + dTDP [mitochondria] | several | - | SLC25A19 | -
MAR07827 | dTDP [mitochondria] + dUTP [cytosol] → dTDP [cytosol] + dUTP [mitochondria] | several | - | SLC25A19 | -
MAR07816 | ADP [mitochondria] + dTDP [cytosol] → ADP [cytosol] + dTDP [mitochondria] | several | - | SLC25A19 | -
MAR07836 | dTDP [mitochondria] + dTTP [cytosol] → dTDP [cytosol] + dTTP [mitochondria] | several | - | SLC25A19 | -
MAR07856 | dTDP [cytosol] → dTDP [nucleus] | several | - | - | - Closed in the default model.
MAR07848 | dATP [cytosol] + dTDP [mitochondria] → dATP [mitochondria] + dTDP [cytosol] | several | - | SLC25A19 | -
MAR07850 | dGTP [cytosol] + dTDP [mitochondria] → dGTP [mitochondria] + dTDP [cytosol] | several | - | SLC25A19 | -
MAR06334 | ATP [mitochondria] + dUDP [cytosol] → ATP [cytosol] + dUDP [mitochondria] | several | - | SLC25A19 | 14598172
MAR07828 | dUDP [mitochondria] + dUTP [cytosol] → dUDP [cytosol] + dUTP [mitochondria] | several | - | SLC25A19 | -
MAR06337 | ADP [mitochondria] + dUDP [cytosol] → ADP [cytosol] + dUDP [mitochondria] | several | - | SLC25A19 | 14598172
MAR07835 | dTTP [cytosol] + dUDP [mitochondria] → dTTP [mitochondria] + dUDP [cytosol] | several | - | SLC25A19 | -
MAR07858 | dUDP [cytosol] → dUDP [nucleus] | several | - | - | - Closed in the default model.
MAR07839 | dATP [cytosol] + dUDP [mitochondria] → dATP [mitochondria] + dUDP [cytosol] | several | - | SLC25A19 | -
MAR07842 | dCTP [cytosol] + dUDP [mitochondria] → dCTP [mitochondria] + dUDP [cytosol] | several | - | SLC25A19 | -
MAR07849 | dGTP [cytosol] + dUDP [mitochondria] → dGTP [mitochondria] + dUDP [cytosol] | several | - | SLC25A19 | -
MAR07829 | dGDP [mitochondria] + dUTP [cytosol] → dGDP [cytosol] + dUTP [mitochondria] | several | - | SLC25A19 | -
MAR06333 | ATP [mitochondria] + dGDP [cytosol] → ATP [cytosol] + dGDP [mitochondria] | several | - | SLC25A19 | 14598172
MAR07837 | dGDP [mitochondria] + dTTP [cytosol] → dGDP [cytosol] + dTTP [mitochondria] | several | - | SLC25A19 | -
MAR06336 | ADP [mitochondria] + dGDP [cytosol] → ADP [cytosol] + dGDP [mitochondria] | several | - | SLC25A19 | 14598172
MAR07843 | dCTP [cytosol] + dGDP [mitochondria] → dCTP [mitochondria] + dGDP [cytosol] | several | - | SLC25A19 | -
MAR07851 | dGDP [mitochondria] + dGTP [cytosol] → dGDP [cytosol] + dGTP [mitochondria] | several | - | SLC25A19 | -
MAR07853 | dATP [cytosol] + dGDP [mitochondria] → dATP [mitochondria] + dGDP [cytosol] | several | - | SLC25A19 | -
MAR09179 | D-ornithine [cytosol] → D-ornithine [peroxisome] | several | - | - | - Closed in the default model.
Transport of Ornithine, Peroxisomal | D-ornithine [peroxisome] + H+ [cytosol] ⇌ D-ornithine [cytosol] + H+ [peroxisome] | several | - | - | 12807890
MAR05424 | N-acetylneuraminate [cytosol] → N-acetylneuraminate [nucleus] | several | - | - | - Closed in the default model.
MAR08828 | PI pool [cytosol] ⇌ PI pool [nucleus] | several | - | - | -
MAR08894 | GMP [cytosol] → GMP [nucleus] | several | - | - | - Closed in the default model.
MAR07196 | H+ [cytosol] + N-acetylneuraminate [cytosol] ⇌ H+ [lysosome] + N-acetylneuraminate [lysosome] | several | - | SLC17A5 | -
MAR07727 | GMP [cytosol] ⇌ GMP [lysosome] | several | - | - | -
MAR07331 | GMP [cytosol] ⇌ GMP [Golgi apparatus] | several | - | - | -
MAR07733 | GDP-L-fucose [cytosol] + GMP [Golgi apparatus] ⇌ GDP-L-fucose [Golgi apparatus] + GMP [cytosol] | several | - | SLC35C1 | -
MAR00467 | PI pool [cytosol] → PI pool [endoplasmic reticulum] | several | - | - | - Closed in the default model.
MAR01672 | 7alpha-hydroxycholest-4-en-3-one [cytosol] ⇌ 7alpha-hydroxycholest-4-en-3-one [endoplasmic reticulum] | several | - | - | 12543708
Active Transport | 7alpha-hydroxycholest-4-en-3-one [endoplasmic reticulum] + ATP [endoplasmic reticulum] + H2O [endoplasmic reticulum] → 7alpha-hydroxycholest-4-en-3-one [cytosol] + ADP [endoplasmic reticulum] + H+ [endoplasmic reticulum] + Pi [endoplasmic reticulum] | several | - | - | 12543708 Closed in the default model.